# Biosynthesis of nucleotide sugars - Allorhizobium ampelinum
KEGG pathway avi01250
Organism: Allorhizobium ampelinum (Prokaryotes > Bacteria > Alphaproteobacteria > Allorhizobium)
Derived from the reference map by orthology, which does not show that the pathway is active here.
Class: Pathway map

## UDP-MurNAc biosynthesis, Fru-6P => UDP-MurNAc (module M00995, complete in this genome)
Step 1: D-Fructose 6-phosphate => D-Glucosamine 6-phosphate. L-Glutamine + D-Fructose 6-phosphate <=> L-Glutamate + D-Glucosamine 6-phosphate (R00768, EC 2.6.1.16). Catalysed by glutamine---fructose-6-phosphate transaminase (isomerizing): glmS (Avi_2171), glmS (Avi_6235).
Step 2: D-Glucosamine 6-phosphate => alpha-D-Glucosamine 1-phosphate. alpha-D-Glucosamine 1-phosphate <=> D-Glucosamine 6-phosphate (R02060, EC 5.4.2.10). Catalysed by phosphoglucosamine mutase: glmM (Avi_3629).
Step 3: alpha-D-Glucosamine 1-phosphate => N-Acetyl-alpha-D-glucosamine 1-phosphate. Acetyl-CoA + alpha-D-Glucosamine 1-phosphate <=> CoA + N-Acetyl-alpha-D-glucosamine 1-phosphate (R05332, EC 2.3.1.157). Catalysed by bifunctional UDP-N-acetylglucosamine pyrophosphorylase / glucosamine-1-phosphate N-acetyltransferase: glmU (Avi_2170).
Step 4: N-Acetyl-alpha-D-glucosamine 1-phosphate => UDP-N-acetyl-alpha-D-glucosamine. UTP + N-Acetyl-alpha-D-glucosamine 1-phosphate <=> Diphosphate + UDP-N-acetyl-alpha-D-glucosamine (R00416, EC 2.7.7.23). Catalysed by bifunctional UDP-N-acetylglucosamine pyrophosphorylase / glucosamine-1-phosphate N-acetyltransferase: glmU.
Step 5: UDP-N-acetyl-alpha-D-glucosamine => UDP-N-acetyl-3-(1-carboxyvinyl)-D-glucosamine. Phosphoenolpyruvate + UDP-N-acetyl-alpha-D-glucosamine <=> UDP-N-acetyl-3-(1-carboxyvinyl)-D-glucosamine + Orthophosphate (R00660, EC 2.5.1.7). Catalysed by UDP-N-acetylglucosamine 1-carboxyvinyltransferase: murA (Avi_0645).
Step 6: UDP-N-acetyl-3-(1-carboxyvinyl)-D-glucosamine => UDP-N-acetylmuramate. UDP-N-acetylmuramate + NAD+ <=> UDP-N-acetyl-3-(1-carboxyvinyl)-D-glucosamine + NADH + H+ (R03191, EC 1.3.1.98). Catalysed by UDP-N-acetylmuramate dehydrogenase: murB (Avi_2889). Alternatively: UDP-N-acetylmuramate + NADP+ <=> UDP-N-acetyl-3-(1-carboxyvinyl)-D-glucosamine + NADPH + H+ (R03192, EC 1.3.1.98). Catalysed by UDP-N-acetylmuramate dehydrogenase: murB.

## UDP-Glc biosynthesis, Glc => UDP-Glc (module M00549, complete in this genome)
Step 1: alpha-D-Glucose => alpha-D-Glucose 6-phosphate. ATP + alpha-D-Glucose <=> ADP + alpha-D-Glucose 6-phosphate (R01786, EC 2.7.1.2). Catalysed by glucokinase: glk (Avi_0239). Alternatively: Polyphosphate + alpha-D-Glucose <=> Polyphosphate + alpha-D-Glucose 6-phosphate (R02189, EC 2.7.1.63). Catalysed by polyphosphate glucokinase: Avi_7569.
Step 2: alpha-D-Glucose 6-phosphate => D-Glucose 1-phosphate. D-Glucose 1-phosphate <=> alpha-D-Glucose 6-phosphate (R00959, EC 5.4.2.2). Catalysed by phosphoglucomutase: pgm (Avi_3763).
Step 3: D-Glucose 1-phosphate => UDP-glucose. UTP + D-Glucose 1-phosphate <=> Diphosphate + UDP-glucose (R00289, EC 2.7.7.9). Catalysed by UTP--glucose-1-phosphate uridylyltransferase: galU (Avi_3724).

## dTDP-L-Rha biosynthesis, Glc-1P => dTDP-L-Rha (module M00793, complete in this genome)
Step 1: D-Glucose 1-phosphate => dTDP-glucose. dTTP + D-Glucose 1-phosphate <=> Diphosphate + dTDP-glucose (R02328, EC 2.7.7.24). Catalysed by glucose-1-phosphate thymidylyltransferase: Avi_1494, rfbA (Avi_1983).
Step 2: dTDP-glucose => dTDP-4-oxo-6-deoxy-D-glucose. dTDP-glucose <=> dTDP-4-oxo-6-deoxy-D-glucose + H2O (R06513, EC 4.2.1.46). Catalysed by dTDP-glucose 4,6-dehydratase: rffB (Avi_1491), rfbB (Avi_1986).
Step 3: dTDP-4-oxo-6-deoxy-D-glucose <=> dTDP-4-dehydro-beta-L-rhamnose (R06514, EC 5.1.3.13). Catalysed by dTDP-4-dehydrorhamnose 3,5-epimerase: rfbC (Avi_0628), rfbC (Avi_1490), rfbC (Avi_1988).
Step 4: dTDP-4-dehydro-beta-L-rhamnose => dTDP-L-rhamnose. dTDP-L-rhamnose + NADP+ <=> dTDP-4-dehydro-beta-L-rhamnose + NADPH + H+ (R02777, EC 1.1.1.133). Catalysed by dTDP-4-dehydrorhamnose reductase: rfbD (Avi_1493), rfbD (Avi_1984).

## UDP-Xyl/L-Ara biosynthesis, UDP-Glc => UDP-Xyl => UDP-L-Ala (module M00997, complete in this genome)
Step 1: UDP-glucose => UDP-glucuronate. UDP-glucose + H2O + 2 NAD+ <=> UDP-glucuronate + 2 NADH + 2 H+ (R00286, EC 1.1.1.22). Catalysed by UDPglucose 6-dehydrogenase: ugdH (Avi_1502).
Step 2: UDP-glucuronate => UDP-D-xylose. UDP-glucuronate <=> UDP-D-xylose + CO2 (R01384, EC 4.1.1.35). Catalysed by UDP-glucuronate decarboxylase: Avi_1505.
Step 3: UDP-D-xylose <=> UDP-L-arabinose. UDP-L-arabinose <=> UDP-D-xylose (R01473, EC 5.1.3.5). Catalysed by UDP-arabinose 4-epimerase: galE (Avi_1503).

## CMP-KDO biosynthesis, ribulose-5P => CMP-KDO (module M00063, partly present)
Step 1: D-Ribulose 5-phosphate => D-Arabinose 5-phosphate. D-Arabinose 5-phosphate <=> D-Ribulose 5-phosphate (R01530, EC 5.3.1.13). Catalysed by arabinose-5-phosphate isomerase: kpsF (Avi_3722).
Step 2: D-Arabinose 5-phosphate => 3-Deoxy-D-manno-octulosonate 8-phosphate. 3-Deoxy-D-manno-octulosonate 8-phosphate + Orthophosphate <=> Phosphoenolpyruvate + D-Arabinose 5-phosphate + H2O (R03254, EC 2.5.1.55). Catalysed by 2-dehydro-3-deoxyphosphooctonate aldolase (KDO 8-P synthase): kdsA (Avi_2107).
Step 3: 3-Deoxy-D-manno-octulosonate 8-phosphate => 3-Deoxy-D-manno-octulosonate. Reaction R03350. No gene is listed for this step.
Step 4: 3-Deoxy-D-manno-octulosonate => CMP-3-deoxy-D-manno-octulosonate. CTP + 3-Deoxy-D-manno-octulosonate <=> Diphosphate + CMP-3-deoxy-D-manno-octulosonate (R03351, EC 2.7.7.38). Catalysed by 3-deoxy-manno-octulosonate cytidylyltransferase (CMP-KDO synthetase): kdsB (Avi_0103).

## UDP-MurNAc biosynthesis, anhMurNAc => UDP-MurNAc (module M00996, partly present)
Step 1: 1,6-Anhydro-N-acetyl-beta-muramate => N-Acetylmuramic acid 6-phosphate. ATP + 1,6-Anhydro-N-acetyl-beta-muramate + H2O <=> ADP + N-Acetylmuramic acid 6-phosphate (R12755, EC 2.7.1.170). Catalysed by anhydro-N-acetylmuramic acid kinase: Avi_2047.
Step 2: N-Acetylmuramic acid 6-phosphate => N-Acetylmuramate. Reaction R11785. No gene is listed for this step.
Step 3: N-Acetylmuramate => N-Acetylmuramic acid alpha-1-phosphate. N-Acetylmuramate + ATP <=> N-Acetylmuramic acid alpha-1-phosphate + ADP (R11024, EC 2.7.1.221). Catalysed by N-acetylmuramate 1-kinase: Avi_0051.
Step 4: N-Acetylmuramic acid alpha-1-phosphate => UDP-N-acetylmuramate. N-Acetylmuramic acid alpha-1-phosphate + UTP <=> UDP-N-acetylmuramate + Diphosphate (R11025, EC 2.7.7.99). Catalysed by N-acetyl-alpha-D-muramate 1-phosphate uridylyltransferase: Avi_0053.

## CDP-Abe biosynthesis, Glc-1P => CDP-Abe (module M01030, partly present)
Step 1: D-Glucose 1-phosphate => CDP-glucose. CTP + D-Glucose 1-phosphate <=> Diphosphate + CDP-glucose (R00956, EC 2.7.7.33). Catalysed by glucose-1-phosphate cytidylyltransferase: rfbF (Avi_0626).
Step 2: CDP-glucose => CDP-4-dehydro-6-deoxy-D-glucose. CDP-glucose <=> CDP-4-dehydro-6-deoxy-D-glucose + H2O (R02426, EC 4.2.1.45). Catalysed by CDP-glucose 4,6-dehydratase: rfbG (Avi_0627).
Step 3: CDP-4-dehydro-6-deoxy-D-glucose => CDP-4-dehydro-3,6-dideoxy-D-glucose. Reaction R03391 or R03392. No gene is listed for this step.
Step 4: CDP-4-dehydro-3,6-dideoxy-D-glucose => CDP-abequose. Reaction R08711. No gene is listed for this step.

## GDP-Man biosynthesis, Man => GDP-Man (module M01015, partly present)
Step 1: D-Mannose => D-Mannose 6-phosphate. Reaction R01326. No gene is listed for this step.
Step 2: D-Mannose 6-phosphate <=> D-Mannose 1-phosphate (R01818, EC 5.4.2.8). Catalysed by phosphomannomutase: noeK (Avi_0126).
Step 3: D-Mannose 1-phosphate => GDP-mannose. GTP + D-Mannose 1-phosphate <=> Diphosphate + GDP-mannose (R00885, EC 2.7.7.13). Catalysed by mannose-1-phosphate guanylyltransferase: Avi_3751.

## Further reactions
- UDP-N-acetyl-alpha-D-glucosamine => UDP-N-acetyl-2-amino-2-deoxy-D-glucuronate. UDP-N-acetyl-alpha-D-glucosamine + 2 NAD+ + H2O <=> UDP-N-acetyl-2-amino-2-deoxy-D-glucuronate + 2 NADH + 2 H+ (R00421, EC 1.1.1.136). Catalysed by UDP-N-acetyl-D-glucosamine dehydrogenase: Avi_3939.
- N-Acetyl-D-glucosamine => N-Acetyl-D-glucosamine 6-phosphate. ATP + N-Acetyl-D-glucosamine <=> ADP + N-Acetyl-D-glucosamine 6-phosphate (R01201, EC 2.7.1.59). Catalysed by N-acetylglucosamine kinase: Avi_6233.
- UDP-glucuronate <=> UDP-D-galacturonate (R01385, EC 5.1.3.6). Catalysed by UDP-glucuronate 4-epimerase: lspL (Avi_3924).
- UDP-alpha-D-galactose <=> UDP-alpha-D-galactofuranose (R00505, EC 5.4.99.9). Catalysed by UDP-galactopyranose mutase: glf (Avi_3088).
- D-Glucose 1-phosphate => ADP-glucose. ATP + D-Glucose 1-phosphate <=> Diphosphate + ADP-glucose (R00948, EC 2.7.7.27). Catalysed by glucose-1-phosphate adenylyltransferase: glgC (Avi_3761).
- alpha-D-Glucose 6-phosphate <=> D-Fructose 6-phosphate (R13199, EC 5.3.1.9). Catalysed by glucose-6-phosphate isomerase: pgi (Avi_0534).
- UDP-L-arabinose <=> UDP-L-arabinofuranose (R09009, EC 5.4.99.9). Catalysed by UDP-galactopyranose mutase: glf.
- N-Acetyl-D-glucosamine => N-Acetyl-alpha-D-glucosamine 1-phosphate. N-Acetyl-D-glucosamine + ATP <=> N-Acetyl-alpha-D-glucosamine 1-phosphate + ADP (R08968, EC 2.7.1.162, 2.7.1.-). Catalysed by N-acetylmuramate 1-kinase: Avi_0051.
- D-Fructose => D-Fructose 6-phosphate. ATP + D-Fructose <=> ADP + D-Fructose 6-phosphate (R00760, EC 2.7.1.4). Catalysed by fructokinase: scrK (Avi_0530).

## Modules complete in this genome
- UDP-Glc biosynthesis, Glc => UDP-Glc (M00549)
- dTDP-L-Rha biosynthesis, Glc-1P => dTDP-L-Rha (M00793)
- UDP-GlcNAc biosynthesis, prokaryotes, Fru-6P => UDP-GlcNAc (M00909)
- UDP-MurNAc biosynthesis, Fru-6P => UDP-MurNAc (M00995)
- UDP-Xyl/L-Ara biosynthesis, UDP-Glc => UDP-Xyl => UDP-L-Ala (M00997)
- UDP-GlcA/GalA biosynthesis, UDP-Glc => UDP-GlcA => UDP-GalA (M00999)
